One subsystem of KBase model GCF_000833575.1, a genome-scale metabolic model of Corynebacterium singulare: 13 reactions and 9 genes.
The model file names no subsystems; reactions are grouped by the subsystem or pathway that their identifiers have in BiGG, VMH, KEGG or MetaCyc, so a group may be only a fragment of its pathway.

1. biotin-carboxyl-carrier-protein:carbon-dioxide ligase (ADP-forming), EC 6.3.4.14
   ATP + H2CO3 + Holo-[carboxylase] ⇌ ADP + Phosphate + H+ + Carboxybiotin-carboxyl-carrier protein  (cytosol)
   Genes: CSING_RS02915 and CSING_RS03105

2. (3R)-3-Hydroxypalmitoyl-[acyl-carrier-protein]:NADP+ oxidoreductase, EC 1.1.1.100, 2.3.1.85, 2.3.1.86
   NADP + R-3-hydroxypalmitoyl-acyl-carrierprotein- ⇌ NADPH + 3-oxohexadecanoyl-acp  (cytosol)
   Genes: CSING_RS10265 and CSING_RS10900 and CSING_RS10170

3. (3R)-3-Hydroxydodecanoyl-[acyl-carrier-protein]:NADP+ oxidoreductase, EC 1.1.1.100, 2.3.1.85, 2.3.1.86
   NADP + D-3-Hydroxydodecanoyl-[acp] ⇌ NADPH + 3-oxododecanoyl-acp  (cytosol)
   Genes: CSING_RS10265 and CSING_RS10900 and CSING_RS10170

4. (3R)-3-Hydroxydecanoyl-[acyl-carrier-protein]:NADP+ oxidoreductase, EC 1.1.1.100, 2.3.1.85, 2.3.1.86
   NADP + (R)-3-Hydroxydecanoyl-[acyl-carrier protein] ⇌ NADPH + H+ + 3-oxodecanoyl-acp  (cytosol)
   Genes: CSING_RS10265 and CSING_RS10900 and CSING_RS10170

5. (3R)-3-Hydroxyhexanoyl-[acyl-carrier-protein]:NADP+ oxidoreductase, EC 1.1.1.100, 2.3.1.85, 2.3.1.86
   NADP + D-3-Hydroxyhexanoyl-[acp] ⇌ NADPH + 3-Oxohexanoyl-[acp]  (cytosol)
   Genes: CSING_RS10265 and CSING_RS10900 and CSING_RS10170

6. fatty-acid--CoA ligase (hexadecenoate), peroxisomal
   ATP + CoA + hexadecenoate → PPi + AMP + Hexadecenoyl-CoA  (cytosol)
   Genes: CSING_RS01560 and CSING_RS01555 and CSING_RS09800 and CSING_RS01355

7. (3R)-3-Hydroxybutanoyl-[acyl-carrier protein]:NADP+ oxidoreductase, EC 1.1.1.100, 2.3.1.85, 2.3.1.86
   NADP + (R)-3-Hydroxybutanoyl-[acyl-carrier protein] ⇌ NADPH + Acetoacetyl-ACP  (cytosol)
   Genes: CSING_RS10265 and CSING_RS10900 and CSING_RS10170

8. FabH, EC 2.3.1.180
   CoA + CO2 + Acetoacetyl-ACP → Acetyl-CoA + Malonyl-acyl-carrierprotein-  (cytosol)

9. dodecanoyl-[acyl-carrier-protein]:malonyl-[acyl-carrier-protein] C-acyltransferase (decarboxylating), EC 2.3.1.179, 2.3.1.180, 2.3.1.41
   Dodecanoyl-ACP + Malonyl-acyl-carrierprotein- → CO2 + 3-oxotetradecanoyl-acp + ACP  (cytosol)

10. (3R)-3-Hydroxytetradecanoyl-[acyl-carrier-protein]:NADP+ oxidoreductase, EC 1.1.1.100, 2.3.1.85, 2.3.1.86
   NADP + HMA ⇌ NADPH + 3-oxotetradecanoyl-acp  (cytosol)
   Genes: CSING_RS10265 and CSING_RS10900 and CSING_RS10170

11. fatty-acyl-ACP synthase (n-C14:0ACP), mitochondrial
   H2O + 2 NADP + CO2 + Myristoyl-ACP + ACP → 2 NADPH + 2 H+ + Dodecanoyl-ACP + Malonyl-acyl-carrierprotein-  (cytosol)

12. Palmitate:CoA ligase (AMP-forming), EC 6.2.1.3
   ATP + CoA + Palmitate → PPi + AMP + H+ + Palmitoyl-CoA  (cytosol)
   Genes: CSING_RS01560 and CSING_RS01555 and CSING_RS09800 and CSING_RS01355

13. (3R)-3-Hydroxyoctanoyl-[acyl-carrier-protein]:NADP+ oxidoreductase, EC 1.1.1.100, 2.3.1.85, 2.3.1.86
   NADP + (R)-3-Hydroxyoctanoyl-[acyl-carrier protein] ⇌ NADPH + H+ + 3-oxooctanoyl-acp  (cytosol)
   Genes: CSING_RS10265 and CSING_RS10900 and CSING_RS10170

Genes: CSING_RS02915, CSING_RS03105, CSING_RS10265, CSING_RS10900, CSING_RS10170, CSING_RS01560, CSING_RS01555, CSING_RS09800, CSING_RS01355

Subsystem: Fatty acid biosynthesis